cleanWorkspace (franciscozorrilla/Chalmers-iGEM2018): Glycerophospholipid metabolism
Organism: an organism or community that the file does not name
73 reactions and 107 genes.

1. HMR_0484
   CDP-glycerol + H2O <=> CMP + sn-glycerol-3-phosphate  (system)

2. HMR_0579, EC 2.3.1.15
   acyl-CoA-CL pool + sn-glycerol-3-phosphate => 1-acylglycerol-3P-CL pool + CoA  (system)
   Genes: GPAM or GPAT3 or GPAT4 or GPAT2

3. HMR_0580, EC 2.3.1.51
   1-acylglycerol-3P-CL pool + acyl-CoA-CL pool => CoA + phosphatidate-CL pool  (system)
   Genes: ABHD5 or AGPAT4 or MBOAT2 or AGPAT5 or AGPAT3 or AGPAT2 or MBOAT1 or LCLAT1 or AGPAT1 or AGPAT1 or AGPAT1 or AGPAT1 or AGPAT1 or AGPAT1 or AGPAT1

4. HMR_0581, EC 2.7.7.41
   CTP + phosphatidate-CL pool => CDP-diacylglycerol-CL pool + PPi  (system)
   Genes: CDS2 or CDS1

5. CDP-Diacylglycerol-Glycerol-3-Phosphate 3-Phosphatidyltransferase (HMR_0582), EC 2.7.8.5
   CDP-diacylglycerol-CL pool + sn-glycerol-3-phosphate => CMP + PGP-CL pool  (system)
   Genes: PGS1

6. HMR_0584, EC 3.1.3.27
   H2O + PGP-CL pool => PG-CL pool + phosphate  (system)

7. CDP-Diacylglycerol:Phosphatidylglycerol 3-Phosphatidyltransferase (HMR_0586), EC 2.7.8.-
   CDP-diacylglycerol-CL pool + PG-CL pool => CL pool + CMP  (system)
   Genes: CRLS1

8. HMR_0589, EC 2.3.1.51
   1-acylglycerol-3P-LD-PC pool + acyl-CoA-LD-PC pool => CoA + phosphatidate-LD-PC pool  (system)
   Genes: ABHD5 or AGPAT4 or MBOAT2 or AGPAT5 or AGPAT3 or AGPAT2 or MBOAT1 or LCLAT1 or AGPAT1 or AGPAT1 or AGPAT1 or AGPAT1 or AGPAT1 or AGPAT1 or AGPAT1

9. Phosphatidate Phosphatase (HMR_0597), EC 3.1.3.4
   H2O + phosphatidate-LD-PC pool => 1,2-diacylglycerol-LD-PC pool + phosphate  (system)
   Genes: PLPP1 or LPIN2 or PLPPR2 or PLPPR4 or PLPPR3 or LPIN3 or LPIN1 or PLPP2 or PLPP5 or PLPP3 or PLPP4

10. Diacylglycerol Cholinephosphotransferase (HMR_0625), EC 2.7.8.2
   1,2-diacylglycerol-LD-PC pool + CDP-choline + H+ => CMP + PC-LD pool  (system)
   Genes: CHPT1 or CEPT1

11. HMR_0623, EC 2.7.8.29
   PC-LD pool + serine => choline + PS-LD pool  (system)
   Genes: PTDSS1

12. HMR_0636, EC 2.7.1.32
   ATP + choline => ADP + phosphocholine  (system)
   Genes: CHKB or CHKA

13. HMR_0638, EC 2.7.7.15
   CTP + phosphocholine => CDP-choline + H+ + PPi  (system)
   Genes: PCYT1B or PCYT1A

14. HMR_0468, EC 2.7.8.2
   1,2-diacylglycerol-bile-PC pool + CDP-choline + H+ => bile-PC pool + CMP  (system)
   Genes: CHPT1 or CEPT1

15. HMR_8424, EC 3.1.3.75
   H2O + phosphocholine => choline + phosphate  (system)
   Genes: PHOSPHO1

16. HMR_0640, EC 2.3.1.6
   acetyl-CoA + choline => acetylcholine + CoA  (system)
   Genes: CHAT

17. Acetylcholinesterase (HMR_0641), EC 3.1.1.7, 3.1.1.8
   acetylcholine + H2O => acetate + choline  (system)
   Genes: ACHE or BCHE

18. HMR_8362, EC 2.3.1.6
   acetylcholine + CoA <=> acetyl-CoA + choline  (system)
   Genes: CHAT

19. HMR_7613, EC 2.3.1.67
   1-organyl-2-lyso-sn-glycero-3-phosphocholine + acetyl-CoA => 2-acetyl-1-alkyl-sn-glycero-3-phosphocholine + CoA  (system)
   Genes: LPCAT2 or LPCAT1

20. HMR_7611, EC 3.1.1.47
   2-acetyl-1-alkyl-sn-glycero-3-phosphocholine + H2O => 1-organyl-2-lyso-sn-glycero-3-phosphocholine + acetate  (system)
   Genes: PAFAH1B1 or PAFAH1B3 or PAFAH2 or ASPG or PAFAH1B2 or PLA2G7

21. HMR_8518, EC 3.1.1.47
   2-acetyl-1-alkyl-sn-glycero-3-phosphocholine + H2O => 1-alkyl-2-lysoglycerol-3-phosphocholine + acetate  (system)
   Genes: PAFAH1B1 or PAFAH1B3 or PAFAH2 or ASPG or PAFAH1B2 or PLA2G7

22. HMR_8521
   1-alkyl-2-lysoglycerol-3-phosphocholine + acetyl-CoA => 2-acetyl-1-alkyl-sn-glycero-3-phosphocholine + CoA  (system)

23. HMR_0627, EC 4.1.1.65
   PS-LD pool => CO2 + PE-LD pool  (system)
   Genes: PISD

24. HMR_0622, EC 2.7.8.29
   PE-LD pool + serine => ethanolamine + PS-LD pool  (system)
   Genes: PTDSS2

25. HMR_0647, EC 4.3.1.7
   ethanolamine => acetaldehyde + ammonium  (system)

26. HMR_0648, EC 2.7.1.82
   ATP + ethanolamine => ADP + ethanolamine-phosphate  (system)
   Genes: CHKB or CHKA or ETNK1 or ETNK2

27. HMR_0649, EC 3.1.3.75
   ethanolamine-phosphate + H2O => ethanolamine + phosphate  (system)
   Genes: PHOSPHO1

28. HMR_0651, EC 2.7.7.14
   CTP + ethanolamine-phosphate => CDP-ethanolamine + PPi  (system)
   Genes: PCYT2

29. Ethanolaminephosphotransferase (HMR_0614), EC 2.7.8.1
   1,2-diacylglycerol-LD-PE pool + CDP-ethanolamine => CMP + PE-LD pool  (system)
   Genes: CEPT1 or SELENOI

30. Phospholipase D (HMR_0642), EC 3.1.4.4
   H2O + PE-LD pool => ethanolamine + phosphatidate-LD-PE pool  (system)
   Genes: PLD1 or PLD3 or PLD2 or PLD4

31. Phosphatidate Phosphatase (HMR_0598), EC 3.1.3.4
   H2O + phosphatidate-LD-PE pool => 1,2-diacylglycerol-LD-PE pool + phosphate  (system)
   Genes: PLPP1 or LPIN2 or PLPPR2 or PLPPR4 or PLPPR3 or LPIN3 or LPIN1 or PLPP2 or PLPP5 or PLPP3 or PLPP4

32. HMR_0643, EC 3.1.1.4
   H2O + PE-LD pool => 1-acyl-PE pool + fatty acid-LD-PE pool  (system)
   Genes: PLA2G10 or PLA2G3 or PLA2G4C or PLA2G4A or PLA2G2D or PLA2G12A or PLA2G5 or PLA2G12B or PLA2G2F or PLA2G4D or PLB1 or PLA2G4F or JMJD7-PLA2G4B or PLA2G1B or PLA2G16 or PLA2G6 or PLA2G2C or PLA2G4E or PLA2G2A or PLA2G2E or PLA2G4B

33. HMR_0644, EC 2.3.1.23
   1-acyl-PE pool + acyl-CoA-LD-PE pool => CoA + PE-LD pool  (system)
   Genes: LPCAT2 or LPCAT3 or LPCAT1 or LPCAT4

34. S-Adenosyl-L-Methionine:Phosphatidylethanolamine N-Methyltransferase (HMR_0653), EC 2.1.1.17
   PE-LD pool + SAM => PE-NME-LD pool + SAH  (system)
   Genes: PEMT

35. S-Adenosyl-L-Methionine:Phosphatidyl-N-Methylethanolamine N-Methyltransferase (HMR_0654), EC 2.1.1.17
   PE-NME-LD pool + SAM => PPE-NME2-LD pool + SAH  (system)
   Genes: PEMT

36. S-Adenosyl-L-Methionine:Phosphatidyl-N-Dimethylethanolamine N-Methyltransferase (HMR_0657), EC 2.1.1.17
   H+ + PPE-NME2-LD pool + SAM => PC-LD pool + SAH  (system)
   Genes: PEMT

37. Phospholipase D (HMR_0629), EC 3.1.4.4
   H2O + PC-LD pool => choline + phosphatidate-LD-PC pool  (system)
   Genes: PLD1 or PLD3 or PLD2 or PLD4 or PLD6 or PLD1 or PLD3 or PLD2 or PLD4

38. Phosphatidylcholine:Sterol O-Acyltransferase (HMR_0634), EC 2.3.1.43
   cholesterol + PC-LD pool => 2-lysolecithin pool + cholesterol-ester pool  (system)
   Genes: LCAT

39. HMR_0632, EC 2.3.1.23
   2-lysolecithin pool + acyl-CoA-LD-PC pool => CoA + PC-LD pool  (system)
   Genes: LPCAT2 or LPCAT3 or LPCAT1 or LPCAT4

40. HMR_0633, EC 3.1.1.5
   2-lysolecithin pool + H2O => fatty acid-LD-PC pool + sn-glycerol-3-PC  (system)
   Genes: LYPLA2 or PNPLA6 or PLA2G15 or LGALS13 or CLC or PLA2G4A or LYPLA1 or PNPLA7 or PNPLA8 or PLB1 or ASPG or CLCF1

41. HMR_0635, EC 3.1.4.2
   H2O + sn-glycerol-3-PC => choline + sn-glycerol-3-phosphate  (system)
   Genes: GPCPD1

42. Sn-Glycero-3-Phosphocholine Cholinephosphohydrolase (HMR_9805), EC 3.1.4.38
   H2O + sn-glycerol-3-PC => glycerol + phosphocholine  (system)
   Genes: ENPP6

43. HMR_0448, EC 2.7.1.30
   ATP + glycerol => ADP + sn-glycerol-3-phosphate  (system)
   Genes: GK5 or GK2 or GK or GK3P or GK6P

44. HMR_0645, EC 3.1.1.5
   1-acyl-PE pool + H2O => fatty acid-LD-PE pool + sn-glycerol-3-PE  (system)
   Genes: LYPLA2 or PNPLA6 or PLA2G15 or LGALS13 or CLC or PLA2G4A or LYPLA1 or PNPLA7 or PNPLA8 or PLB1 or ASPG or CLCF1

45. HMR_0646, EC 3.1.4.2
   H2O + sn-glycerol-3-PE => ethanolamine + sn-glycerol-3-phosphate  (system)
   Genes: GPCPD1

46. HMR_0615, EC 2.7.8.1
   1,2-diacylglycerol-LD-PS pool + CDP-ethanolamine => CMP + PE-PS-LD pool  (system)
   Genes: CEPT1 or SELENOI

47. HMR_0616, EC 4.1.1.65
   CO2 + PE-PS-LD pool => PS-LD pool  (system)
   Genes: PISD

48. HMR_0660, EC 3.1.4.4
   H2O + PS-LD pool => phosphatidate-LD-PS pool + serine  (system)
   Genes: PLD1 or PLD3 or PLD2 or PLD4

49. HMR_0599, EC 3.1.3.4
   H2O + phosphatidate-LD-PS pool => 1,2-diacylglycerol-LD-PS pool + phosphate  (system)
   Genes: PLPP1 or LPIN2 or PLPPR2 or PLPPR4 or PLPPR3 or LPIN3 or LPIN1 or PLPP2 or PLPP5 or PLPP3 or PLPP4

50. HMR_4627, EC 2.1.1.103
   ethanolamine-phosphate + SAM => N-methylethanolamine-phosphate + SAH  (system)
   Genes: CYP27A1

51. HMR_4838, EC 2.1.1.103
   N-methylethanolamine-phosphate + SAM => phosphodimethylethanolamine + SAH  (system)
   Genes: CYP27A1

52. HMR_4839, EC 2.1.1.103
   H+ + phosphodimethylethanolamine + SAM => phosphocholine + SAH  (system)
   Genes: CYP27A1

53. HMR_0590, EC 2.3.1.51
   1-acylglycerol-3P-LD-PE pool + acyl-CoA-LD-PE pool => CoA + phosphatidate-LD-PE pool  (system)
   Genes: ABHD5 or AGPAT4 or MBOAT2 or AGPAT5 or AGPAT3 or AGPAT2 or MBOAT1 or LCLAT1 or AGPAT1 or AGPAT1 or AGPAT1 or AGPAT1 or AGPAT1 or AGPAT1 or AGPAT1

54. HMR_0591, EC 2.3.1.51
   1-acylglycerol-3P-LD-PS pool + acyl-CoA-LD-PS pool => CoA + phosphatidate-LD-PS pool  (system)
   Genes: ABHD5 or AGPAT4 or MBOAT2 or AGPAT5 or AGPAT3 or AGPAT2 or MBOAT1 or LCLAT1 or AGPAT1 or AGPAT1 or AGPAT1 or AGPAT1 or AGPAT1 or AGPAT1 or AGPAT1

55. HMR_0592, EC 2.3.1.51
   1-acylglycerol-3P-LD-PI pool + acyl-CoA-LD-PI pool => CoA + phosphatidate-LD-PI pool  (system)
   Genes: ABHD5 or AGPAT4 or MBOAT2 or AGPAT5 or AGPAT3 or AGPAT2 or MBOAT1 or LCLAT1 or AGPAT1 or AGPAT1 or AGPAT1 or AGPAT1 or AGPAT1 or AGPAT1 or AGPAT1

56. HMR_0600, EC 3.1.3.4
   H2O + phosphatidate-LD-PI pool => 1,2-diacylglycerol-LD-PI pool + phosphate  (system)
   Genes: PLPP1 or LPIN2 or PLPPR2 or PLPPR4 or PLPPR3 or LPIN3 or LPIN1 or PLPP2 or PLPP5 or PLPP3 or PLPP4

57. HMR_0607, EC 2.7.7.41
   CDP-diacylglycerol-LD-PI pool + PPi <=> CTP + phosphatidate-LD-PI pool  (system)
   Genes: CDS2 or CDS1

58. 1-Acylglycerol-3-Phosphate O-Acyltransferase (HMR_0593), EC 2.3.1.51
   1-acylglycerol-3P-LD-SM pool + acyl-CoA-LD-SM pool => CoA + phosphatidate-LD-SM pool  (system)
   Genes: ABHD5 or AGPAT4 or MBOAT2 or AGPAT5 or AGPAT3 or AGPAT2 or MBOAT1 or LCLAT1 or AGPAT1 or AGPAT1 or AGPAT1 or AGPAT1 or AGPAT1 or AGPAT1 or AGPAT1

59. Phosphatidate Phosphatase (HMR_0601), EC 3.1.3.4
   H2O + phosphatidate-LD-SM pool => 1,2-diacylglycerol-LD-SM pool + phosphate  (system)
   Genes: PLPP1 or LPIN2 or PLPPR2 or PLPPR4 or PLPPR3 or LPIN3 or LPIN1 or PLPP2 or PLPP5 or PLPP3 or PLPP4

60. HMR_0594, EC 2.3.1.51
   1-acylglycerol-3P-bile-PC pool + acyl-CoA-bile-PC pool => CoA + phosphatidate-bile-PC pool  (system)
   Genes: ABHD5 or AGPAT4 or MBOAT2 or AGPAT5 or AGPAT3 or AGPAT2 or MBOAT1 or LCLAT1 or AGPAT1 or AGPAT1 or AGPAT1 or AGPAT1 or AGPAT1 or AGPAT1 or AGPAT1

61. HMR_0602, EC 3.1.3.4
   H2O + phosphatidate-bile-PC pool => 1,2-diacylglycerol-bile-PC pool + phosphate  (system)
   Genes: PLPP1 or LPIN2 or PLPPR2 or PLPPR4 or PLPPR3 or LPIN3 or LPIN1 or PLPP2 or PLPP5 or PLPP3 or PLPP4

62. HMR_0610, EC 2.7.8.11
   CDP-diacylglycerol-LD-PI pool + inositol => CMP + PI pool  (system)
   Genes: CDIPT

63. HMR_7591, EC 1.1.1.2
   1-acylglycerol-3P-LD-TG1 pool + NADP+ <=> acylglycerone-phosphate + H+ + NADPH  (system)
   Genes: AKR1A1

64. HMR_7594, EC 2.5.1.26
   acylglycerone-phosphate + hexadecanol => alkyl-glycerone-3-phosphate + palmitate  (system)
   Genes: AGPS

65. HMR_7597
   alkyl-glycerone-3-phosphate + fatty acid-LD-TG2 pool => 2-acyl-1-alkyl-sn-glycero-3-phosphate + H2O  (system)

66. HMR_8423
   1-alkyldihydroxyacetone-phosphate + H+ + NADPH <=> alkyl-glycerone-3-phosphate + NADP+  (system)

67. HMR_7601, EC 1.14.99.19
   1-alkyl-2-acylglycerophosphoethanolamine + H+ + NADPH + oxygen => 2 H2O + NADP+ + O-1-alk-1-enyl-2-acyl-sn-glycero-3-phosphoethanolamine  (system)

68. ATP:Glycerone Phosphotransferase (HMR_7755), EC 2.7.1.29
   ATP + glycerone => ADP + DHAP  (system)
   Genes: TKFC

69. HMR_0478, EC 1.1.1.94
   DHAP + H+ + NADPH => NADP+ + sn-glycerol-3-phosphate  (system)
   Genes: GPD1

70. HMR_0479, EC 1.1.1.8
   DHAP + H+ + NADH => NAD+ + sn-glycerol-3-phosphate  (system)
   Genes: GPD1L or GPD1

71. HMR_0483, EC 1.1.5.3
   DHAP + ubiquinol => sn-glycerol-3-phosphate + ubiquinone  (system)
   Genes: GPD2

72. HMR_0482, EC 1.1.5.3
   DHAP + FADH2 => FAD + sn-glycerol-3-phosphate  (system)
   Genes: GPD2

73. HMR_8522
   1-radyl-2-acyl-sn-glycero-3-phosphocholine + H2O => 1-alkyl-2-lysoglycerol-3-phosphocholine + fatty acid-LD-TG2 pool  (system)

Genes: GK5, GK2, GK, GK3P, GK6P, CHPT1, CEPT1, GPD1, GPD1L, GPD2, GPAM, GPAT3, GPAT4, GPAT2, ABHD5, AGPAT4, MBOAT2, AGPAT5, AGPAT3, AGPAT2, MBOAT1, LCLAT1, AGPAT1, CDS2, CDS1, PGS1, CRLS1, PLPP1, LPIN2, PLPPR2, PLPPR4, PLPPR3, LPIN3, LPIN1, PLPP2, PLPP5, PLPP3, PLPP4, CDIPT, SELENOI, PISD, PTDSS2, PTDSS1, PLD1, PLD3, PLD2, PLD4, PLD6, LPCAT2, LPCAT3, LPCAT1, LPCAT4, LYPLA2, PNPLA6, PLA2G15, LGALS13, CLC, PLA2G4A, LYPLA1, PNPLA7, PNPLA8, PLB1, ASPG, CLCF1, LCAT, GPCPD1, CHKB, CHKA, PCYT1B, PCYT1A, CHAT, ACHE, BCHE, PLA2G10, PLA2G3, PLA2G4C, PLA2G2D, PLA2G12A, PLA2G5, PLA2G12B, PLA2G2F, PLA2G4D, PLA2G4F, JMJD7-PLA2G4B, PLA2G1B, PLA2G16, PLA2G6, PLA2G2C, PLA2G4E, PLA2G2A, PLA2G2E, PLA2G4B, ETNK1, ETNK2, PHOSPHO1, PCYT2, PEMT, CYP27A1, AKR1A1, AGPS, PAFAH1B1, PAFAH1B3, PAFAH2, PAFAH1B2, PLA2G7, TKFC, ENPP6